A KEGG organism pathway
Organism: Flavobacterium acetivorans (Prokaryotes > Bacteria > Bacteroidota > Flavobacterium)
Genes are placed on KEGG's reference pathway by orthology. The organism may not use every step.
Only part of this genome's gene assignments is listed here.

Reaction sequence 1 (genes listed for only part of it):
Step 1: D-Ribulose 5-phosphate => D-Arabinose 5-phosphate. Reaction R01530.
Step 2: D-Arabinose 5-phosphate => 3-Deoxy-D-manno-octulosonate 8-phosphate. 3-Deoxy-D-manno-octulosonate 8-phosphate + Orthophosphate <=> Phosphoenolpyruvate + D-Arabinose 5-phosphate + H2O (R03254, EC 2.5.1.55). Catalysed by 2-dehydro-3-deoxyphosphooctonate aldolase (KDO 8-P synthase): kdsA (LNP19_13970).
Step 3: 3-Deoxy-D-manno-octulosonate 8-phosphate => 3-Deoxy-D-manno-octulosonate. Reaction R03350.
Step 4: 3-Deoxy-D-manno-octulosonate => CMP-3-deoxy-D-manno-octulosonate. CTP + 3-Deoxy-D-manno-octulosonate <=> Diphosphate + CMP-3-deoxy-D-manno-octulosonate (R03351, EC 2.7.7.38). Catalysed by 3-deoxy-manno-octulosonate cytidylyltransferase (CMP-KDO synthetase): kdsB (LNP19_13055).

Reaction sequence 2 (genes listed for only part of it):
Step 1: D-Glucose 1-phosphate => dTDP-glucose. Reaction R02328.
Step 2: dTDP-glucose => dTDP-4-oxo-6-deoxy-D-glucose. Reaction R06513.
Step 3: dTDP-4-oxo-6-deoxy-D-glucose <=> dTDP-4-dehydro-beta-L-rhamnose (R06514, EC 5.1.3.13). Catalysed by dTDP-4-dehydrorhamnose 3,5-epimerase: rfbC (LNP19_01555).
Step 4: dTDP-4-dehydro-beta-L-rhamnose => dTDP-L-rhamnose. dTDP-L-rhamnose + NADP+ <=> dTDP-4-dehydro-beta-L-rhamnose + NADPH + H+ (R02777, EC 1.1.1.133). Catalysed by dTDP-4-dehydrorhamnose reductase: rfbD (LNP19_01545).

Reaction sequence 3 (genes listed for only part of it):
Step 1: D-Fructose 6-phosphate <=> D-Mannose 6-phosphate. D-Mannose 6-phosphate <=> D-Fructose 6-phosphate (R00772, EC 5.3.1.8). Catalysed by mannose-6-phosphate isomerase: LNP19_09320.
Step 2: D-Mannose 6-phosphate <=> D-Mannose 1-phosphate (R01818, EC 5.4.2.8). Catalysed by phosphomannomutase: glmM (LNP19_11070).
Step 3: D-Mannose 1-phosphate => GDP-mannose. Reaction R00885.

Reaction sequence 4 (genes listed for only part of it):
Step 1: D-Fructose 6-phosphate => D-Glucosamine 6-phosphate. L-Glutamine + D-Fructose 6-phosphate <=> L-Glutamate + D-Glucosamine 6-phosphate (R00768, EC 2.6.1.16). Catalysed by glutamine---fructose-6-phosphate transaminase (isomerizing): glmS (LNP19_04835).
Step 2: D-Glucosamine 6-phosphate => alpha-D-Glucosamine 1-phosphate. Reaction R02060.
Step 3: alpha-D-Glucosamine 1-phosphate => N-Acetyl-alpha-D-glucosamine 1-phosphate. Reaction R05332.
Step 4: N-Acetyl-alpha-D-glucosamine 1-phosphate => UDP-N-acetyl-alpha-D-glucosamine. Reaction R00416.
Step 5: UDP-N-acetyl-alpha-D-glucosamine => UDP-N-acetyl-3-(1-carboxyvinyl)-D-glucosamine. Phosphoenolpyruvate + UDP-N-acetyl-alpha-D-glucosamine <=> UDP-N-acetyl-3-(1-carboxyvinyl)-D-glucosamine + Orthophosphate (R00660, EC 2.5.1.7). Catalysed by UDP-N-acetylglucosamine 1-carboxyvinyltransferase: murA (LNP19_00685).
Step 6: UDP-N-acetyl-3-(1-carboxyvinyl)-D-glucosamine => UDP-N-acetylmuramate. UDP-N-acetylmuramate + NAD+ <=> UDP-N-acetyl-3-(1-carboxyvinyl)-D-glucosamine + NADH + H+ (R03191, EC 1.3.1.98). Catalysed by UDP-N-acetylmuramate dehydrogenase: murB (LNP19_00890). Alternatively: UDP-N-acetylmuramate + NADP+ <=> UDP-N-acetyl-3-(1-carboxyvinyl)-D-glucosamine + NADPH + H+ (R03192, EC 1.3.1.98). Catalysed by UDP-N-acetylmuramate dehydrogenase: murB.

Further reactions:
1,6-Anhydro-N-acetyl-beta-muramate => N-Acetylmuramic acid 6-phosphate. ATP + 1,6-Anhydro-N-acetyl-beta-muramate + H2O <=> ADP + N-Acetylmuramic acid 6-phosphate (R12755, EC 2.7.1.170). Catalysed by anhydro-N-acetylmuramic acid kinase: LNP19_10125.
UDP-glucose <=> UDP-alpha-D-galactose (R00291, EC 5.1.3.2). Catalysed by UDP-glucose 4-epimerase: galE (LNP19_06590), galE (LNP19_09485).
alpha-D-Glucose 6-phosphate <=> D-Fructose 6-phosphate (R13199, EC 5.3.1.9). Catalysed by glucose-6-phosphate isomerase: pgi (LNP19_03535).

This pathway is Biosynthesis of nucleotide sugars - Flavobacterium acetivorans.
KEGG pathway fav01250
Class: Pathway map

Modules complete in this genome:
CMP-KDO biosynthesis, ribulose-5P => CMP-KDO (M00063)
dTDP-L-Rha biosynthesis, Glc-1P => dTDP-L-Rha (M00793)
GDP-Man biosynthesis, Fru-6P => GDP-Man (M01000)
